Inositol phosphate metabolism in Bifidobacterium dentium
Subsystem of 1689.18 (emmamglass/PATHGENN), a genome-scale metabolic model of Bifidobacterium dentium. It holds 4 reactions and 3 genes.
The model file names no subsystems; reactions are grouped by the subsystem or pathway that their identifiers have in BiGG, VMH, KEGG or MetaCyc, so a group may be only a fragment of its pathway.
Identifiers like fmo:C4N19_07540 are KEGG genes, often of other species, which seem to stand in for this genome's matching genes.

1. Inositol-1,3,4,5-Tetrakisphosphate 3-Phosphatase, EC 3.1.3.62
   Inositol 1,3,4,5-tetrakisphosphate + H2O ⇌ Ins(1,4,5)P3 + Phosphate  (cytosol)
   Genes: fmo:C4N19_07540

2. 1D-myo-Inositol 1-phosphate phosphohydrolase, EC 3.1.3.25
   Inositol 1-phosphate + H2O → L-Inositol + Phosphate  (cytosol)
   Genes: bde:BDP_0753

3. 1D-myo-Inositol 4-phosphate phosphohydrolase, EC 3.1.3.25
   Inositol 4-phosphate + H2O → Phosphate + L-Inositol  (cytosol)
   Genes: bde:BDP_0753

4. D-Chiro-Inositol:Nad+ Oxidoreductase, EC 1.1.1.18, 1.1.1.369
   (+)-chiro-inositol + NAD ⇌ (2R,3R,4S,5S,6R)-2,3,4,5,6-pentahydroxycyclohexanone + NADH + H+  (cytosol)
   Genes: tes:BW730_14080